KBase model GCF_001652465.1, a genome-scale metabolic model of Microbacterium aurantiacum: subsystems with one or two reactions
The model file names no subsystems; reactions are grouped by the subsystem or pathway that their identifiers have in BiGG, VMH, KEGG or MetaCyc, so a group may be only a fragment of its pathway.

Biosynthesis of siderophore group nonribosomal peptides
- H2O + Isochorismate → Pyruvate + 2,3-Dihydroxy-2,3-dihydrobenzoate in the cytosol. Isochorismate pyruvate-hydrolase (EC 3.3.2.1), encoded by A8L33_RS06070.
- Isochorismate → Pyruvate + SALC in the cytosol. isochorismate pyruvate-lyase (salicylate-forming) (EC 4.2.99.21), encoded by A8L33_RS02705.

superpathway of chorismate metabolism
- 1-4-Dihydroxy-2-naphthoate + Farnesylfarnesylgeraniol → CO2 + PPi + 2-Demethylmenaquinol 8 in the cytosol. 1,4-dihydroxy-2-naphthoate octaprenyltransferase (EC 2.5.1.74), encoded by A8L33_RS02805.
- H2O + GTP → Formate + H+ + 7,8-Dihydroneopterin 3'-triphosphate in the cytosol. GTP 7,8-8,9-dihydrolase (EC 3.5.4.16), encoded by A8L33_RS04845.

(aminomethyl)phosphonate degradation
- H2O + PPi → 2 Phosphate + H+ in the cytosol. diphosphate phosphohydrolase (EC 3.6.1.1), encoded by A8L33_RS04825.

Cysteine Metabolism
- H2S2O3 + O-Acetyl-L-serine + trdrd → Acetate + H+ + Sulfite + L-Cysteine + trdox in the cytosol. O3-acetyl-L-serine:thiosulfate 2-amino-2-carboxyethyltransferase (reducing, L-cysteine-forming) (EC 2.5.1.47, 2.5.1.49), encoded by A8L33_RS08030 and A8L33_RS08035.

Taurine and hypotaurine metabolism
- ATP + Acetate ⇌ ADP + Acetylphosphate in the cytosol. ATP:acetate phosphotransferase (EC 2.7.2.1, 2.7.2.15), encoded by A8L33_RS13890.
- Phosphate + Acetyl-CoA ⇌ CoA + Acetylphosphate in the cytosol. acetyl-CoA:phosphate acetyltransferase (EC 2.3.1.8), encoded by A8L33_RS13895.

Transport, Vacuolar
- H2O [cytosol] → H2O [extracellular space]. H2Ot5, no gene assigned.
- L-Lysine [cytosol] + H+ [extracellular space] ⇌ L-Lysine [extracellular space] + H+ [cytosol]. L-lysine transport out via proton antiport reversible, encoded by A8L33_RS00140.

Inositol phosphate metabolism
- H2O + Inositol 1-phosphate → Phosphate + L-Inositol in the cytosol. 1D-myo-Inositol 1-phosphate phosphohydrolase (EC 3.1.3.25), encoded by A8L33_RS00320.
- H2O + Inositol 4-phosphate → Phosphate + L-Inositol in the cytosol. 1D-myo-Inositol 4-phosphate phosphohydrolase (EC 3.1.3.25), encoded by A8L33_RS00320.

Purine and Pyrimidine Biosynthesis
- S-Dihydroorotate + Menaquinone 8 → Orotate + Menaquinol 8 in the cytosol. dihydroorotic acid (menaquinone-8) (EC 1.3.3.1), encoded by A8L33_RS09255.

Cyanoamino acid metabolism
- L-Glutamate + L-3-Cyanoalanine ⇌ H2O + gamma-Glutamyl-beta-cyanoalanine in the cytosol. (5-Glutamyl)-peptide:amino-acid 5-glutamyltransferase (EC 2.3.2.2), encoded by A8L33_RS12040.

glycerol degradation I
- Glycerol [cytosol] ⇌ Glycerol [extracellular space]. glycerol transport in/out via diffusion reversible, encoded by A8L33_RS07135.

Butirosin and neomycin biosynthesis
- NADH + FMN + 2 H+ → NAD + FMNH2 in the cytosol. FMNH2:NAD+ oxidoreductase (EC 1.5.1.-, 1.5.1.29, 1.5.1.39), encoded by A8L33_RS08380 and A8L33_RS05190.

Teichoic acid biosynthesis
- Isopentenyldiphosphate + all-trans-Hexaprenyl diphosphate → PPi + H+ + all-trans-Heptaprenyl diphosphate in the cytosol. trans-hexaprenyltranstransferase (EC 2.5.1.-, 2.5.1.30), encoded by A8L33_RS00410.

Carbon fixation in photosynthetic organisms
- Sedoheptulose 1,7-bisphosphate ⇌ Glycerone-phosphate + D-Erythrose4-phosphate in the cytosol. Sedoheptulose 1,7-bisphosphate D-glyceraldehyde-3-phosphate-lyase (EC 4.1.2.-, 4.1.2.13), encoded by A8L33_RS12360.
- D-fructose-6-phosphate + Glyceraldehyde3-phosphate ⇌ D-Xylulose5-phosphate + D-Erythrose4-phosphate in the cytosol. D-Fructose 6-phosphate:D-glyceraldehyde-3-phosphate glycolaldehyde transferase (EC 2.2.1.1), encoded by A8L33_RS09495.

Peptidoglycan Metabolism
- ATP + NH3 + Undecaprenyl-diphospho-N-acetylmuramoyl-(N-acetylglucosamine)-L-alanyl-D-glutamyl-L-lysyl-D-alanyl-D-alanine → ADP + Phosphate + H+ + Undecaprenyl-diphospho-N-acetylmuramoyl-(N-acetylglucosamine)-L-alanyl-D-glutaminyl-L-lysyl-D-alanyl-D-alanine in the cytosol. Undecaprenyl-diphospho-N-acetylmuramoyl-(N-acetylglucosamine)- (EC 6.3.1.2), encoded by A8L33_RS10520 and A8L33_RS10580.

1,3-propanediol biosynthesis (engineered)
- D-Glucose [extracellular space] + H+ [extracellular space] ⇌ D-Glucose [cytosol] + H+ [cytosol]. D-glucose transport in via proton symport, encoded by A8L33_RS12750.

Naphthalene degradation
- Fumarate + 2-Methylnaphthalene → Naphthyl-2-methyl-succinic acid in the cytosol. rxn04712 (EC 4.1.99.-), encoded by A8L33_RS02705.

Lipoic acid metabolism
- ATP + Lipoate ⇌ PPi + Lipoyl-AMP in the cytosol. ATP:lipoate adenylyltransferase (EC 2.7.7.63), encoded by A8L33_RS01800.

superoxide radicals degradation
- 2 H+ + 2 O2- → O2 + H2O2 in the cytosol. Superoxide:superoxide oxidoreductase (EC 1.15.1.1), encoded by A8L33_RS09450.

TCA cycle VII (acetate-producers)
- L-Malate + Ubiquinone-8 → Oxaloacetate + Ubiquinol-8 in the cytosol. FAD-dependent malate dehydrogenase (EC 1.1.5.4, 1.1.99.16), encoded by A8L33_RS13850.

Lysine degradation
- 2-Oxo-6-aminocaproate → H2O + H+ + delta1-Piperideine-2-carboxylate in the cytosol. 6-Amino-2-oxohexanoate cyclation, no gene assigned.
- NADH + H+ + Crotonyl-CoA → NAD + Butyryl-CoA in the cytosol. Butanoyl-CoA:(acceptor) 2,3-oxidoreductase (EC 1.3.1.44, 1.3.8.1), encoded by A8L33_RS04630 and A8L33_RS12975.

Nitrogen metabolism
- H+ + H2CO3 ⇌ H2O + CO2 in the cytosol. carbonate hydro-lyase (carbon-dioxide-forming) (EC 4.2.1.1), encoded by A8L33_RS12400.

Alanine and Aspartate Metabolism
- H2O + FAD + H+ + D-Alanine ⇌ NH3 + Pyruvate + FADH2 in the cytosol. D-Amino acid dehydrogenase (EC 1.4.99.1), encoded by A8L33_RS05495.

Lipids
- NADH + H+ + (2E)-Hexadecenoyl-CoA → NAD + Palmitoyl-CoA in the cytosol. acyl-CoA dehydrogenase (hexadecanoyl-CoA), encoded by A8L33_RS04630 and A8L33_RS12975.

heterolactic fermentation
- NAD + 6-Phospho-D-gluconate ⇌ NADH + CO2 + D-Ribulose5-phosphate in the cytosol. rxn11040 (EC 1.1.1.343, 1.1.1.44), encoded by A8L33_RS12645.

ATP biosynthesis
- ADP [cytosol] + Phosphate [cytosol] + 4 H+ [extracellular space] ⇌ H2O [cytosol] + ATP [cytosol] + 3 H+ [cytosol]. F(1)-ATPase (EC 3.6.3.14, 7.1.2.2), encoded by A8L33_RS08090 and A8L33_RS08095 and A8L33_RS08080 and A8L33_RS08085 and A8L33_RS08055 and A8L33_RS08075.

D-Alanine metabolism
- L-Alanine ⇌ D-Alanine in the cytosol. alanine racemase (EC 5.1.1.1), encoded by A8L33_RS10455 and A8L33_RS10450 and A8L33_RS06515.
- ATP + 2 D-Alanine → ADP + Phosphate + H+ + Ala-Ala in the cytosol. D-AlanineD-Alanine ligase (ADP-forming) (EC 6.3.2.4), no gene assigned.

Butanoate metabolism
- ATP + CoA + Acetoacetate → PPi + AMP + H+ + Acetoacetyl-CoA in the cytosol. Acetoacetate:CoA ligase (AMP-forming) (EC 6.2.1.16), encoded by A8L33_RS01980 and A8L33_RS01075 and A8L33_RS00775 and A8L33_RS13480 and A8L33_RS11235 and A8L33_RS09080.

aerobic respiration I (cytochrome c)
- NADH + H+ + Ubiquinone-8 → NAD + Ubiquinol-8 in the cytosol. dihydronicotinamide adenine dinucleotide-coenzyme Q reductase (EC 1.6.5.2, 1.6.5.3, 1.6.5.9), encoded by A8L33_RS12530 or A8L33_RS06320.
- Succinate + Ubiquinone-8 ⇌ Fumarate + Ubiquinol-8 in the cytosol. fumarate reductase complex (i.e. FRD, involved in anaerobic respiration, repressed in aerobic respiration) (EC 1.3.5.1, 1.3.99.1), encoded by A8L33_RS07170 or (A8L33_RS07180 and A8L33_RS07175) or (A8L33_RS07170 and A8L33_RS07165).

ophiobolin F biosynthesis
- Isopentenyldiphosphate + Geranylgeranyl diphosphate → PPi + H+ + pendp in the cytosol. geranylgeranyl-diphosphate:isopentenyl-diphosphate transtransferase (EC 2.5.1.81), encoded by A8L33_RS00410.

enterobacterial common antigen biosynthesis
- UDP-N-acetylglucosamine + Undecaprenylphosphate ⇌ UMP + Undecaprenyl diphospho N-acetyl-glucosamine in the cytosol. UDP-N-acetyl-D-glucosamine:undecaprenyl-phosphate N-acetyl-D-glucosamine phosphotransferase (EC 2.7.8.33), encoded by A8L33_RS08050.

Quinone Biosynthesis
- Isopentenyldiphosphate + pendp → PPi + H+ + all-trans-Hexaprenyl diphosphate in the cytosol. PPTT (EC 2.5.1.-, 2.5.1.33), encoded by A8L33_RS00410.

pyruvate fermentation to hexanol (engineered)
- NADH + H+ + (2E)-Hexenoyl-CoA → NAD + Hexanoyl-CoA in the cytosol. trans-2-hexenoyl-CoA  reductase (NAD+) (EC 1.3.1.44), encoded by A8L33_RS04630 and A8L33_RS12975.

long-chain fatty acid activation
- ATP + CoA + ocdca → PPi + AMP + H+ + strcoa in the cytosol. acyl-coenzyme A ligase (EC 6.2.1.3), encoded by A8L33_RS01980 and A8L33_RS01075 and A8L33_RS00775 and A8L33_RS13480 and A8L33_RS11235 and A8L33_RS09080.
- ATP + CoA + Myristic acid → PPi + AMP + H+ + Myristoyl-CoA in the cytosol. acyl-coenzyme A ligase (EC 6.2.1.3), encoded by A8L33_RS01980 and A8L33_RS01075 and A8L33_RS00775 and A8L33_RS13480 and A8L33_RS09080 and A8L33_RS11235.

L-valine degradation I
- FADH2 + Methacrylyl-CoA → FAD + H+ + Isobutyryl-CoA in the cytosol. isobutyryl-CoA dehydrogenase (EC 1.3.8.-), encoded by A8L33_RS02130.

Valine, leucine, and isoleucine metabolism
- NAD + 3-Hydroxyisobutyrate ⇌ NADH + H+ + 3-Oxo-2-methylpropanoate in the cytosol. 3-Hydroxy-2-methylpropanoate:NAD+ oxidoreductase (EC 1.1.1.31), encoded by A8L33_RS02125 or (A8L33_RS02265 and A8L33_RS09835).
- NAD + 2-Isopropylmalate → NADH + CO2 + 4MOP in the cytosol. 3-isopropylmalate dehydrogenase, no gene assigned.

Carbon fixation pathways in prokaryotes
- Fumarate + FADH2 → FAD + Succinate + H+ in the cytosol. Succinate:(acceptor) oxidoreductase (EC 1.3.99.1), encoded by A8L33_RS07180 or A8L33_RS07175 or (A8L33_RS07170 and A8L33_RS07165).

Channel-type facilitator
- H+ [extracellular space] + K+ [cytosol] ⇌ H+ [cytosol] + K+ [extracellular space]. potassium transport out via proton antiport (EC 2.A.37.-.-), encoded by A8L33_RS00625 or A8L33_RS00630.

trehalose biosynthesis I
- UDP-glucose + D-glucose-6-phosphate ⇌ UDP + Trehalose 6-phosphate in the cytosol. UDPglucose:D-glucose-6-phosphate 1-alpha-D-glucosyltransferase (EC 2.4.1.15), encoded by A8L33_RS11650.

Nucleotide Metabolism
- AMP + Triphosphate ⇌ ADP + PPi in the cytosol. adenylate kinase (Inorganic triphosphate), encoded by A8L33_RS05940 and A8L33_RS13375.

arsenic detoxification (mammals)
- Arsenite [cytosol] ⇌ Arsenite [extracellular space]. arsenite transporter via uniport, encoded by A8L33_RS09900.

Aminobenzoate degradation
- H2O + 4-Nitrophenyl phosphate → Phosphate + PNP in the cytosol. 4-Nitrophenyl phosphate phosphohydrolase (EC 3.1.3.1, 3.1.3.2, 3.1.3.41), encoded by A8L33_RS02145.

superpathway of histidine, purine, and pyrimidine biosynthesis
- S-Dihydroorotate + Ubiquinone-8 → Orotate + Ubiquinol-8 in the cytosol. (S)-dihydroorotate:quinone oxidoreductase (EC 1.3.3.1, 1.3.5.2), encoded by A8L33_RS09255.

Transport, Outer Membrane Porin
- K+ [extracellular space] ⇌ K+ [cytosol]. Potassium uptake (EC 1.A.1.-.-), encoded by A8L33_RS11120.

Transport, extracellular
- H+ [extracellular space] + D-Mannose [extracellular space] ⇌ H+ [cytosol] + D-Mannose [cytosol]. D-mannose transport in via proton symport, encoded by A8L33_RS12750.
- Ca2+ [extracellular space] + H+ [cytosol] → Ca2+ [cytosol] + H+ [extracellular space]. calcium transport in/out via proton antiporter (EC 2.A.19.-.-), no gene assigned.

Respiration
- NADP + H+ + Reducedferredoxin ⇌ NADPH + Oxidizedferredoxin in the cytosol. Ferredoxin:NADP+ oxidoreductase (EC 1.18.1.2), encoded by A8L33_RS00405.

sedoheptulose bisphosphate bypass
- ATP + Sedoheptulose7-phosphate ⇌ ADP + H+ + Sedoheptulose 1,7-bisphosphate in the cytosol. ATP:Sedoheptulose 7-phosphate 1-phosphotransferase (EC 2.7.1.11), encoded by A8L33_RS08300.

pentose phosphate pathway (oxidative branch) I
- NADP + D-glucose-6-phosphate ⇌ NADPH + H+ + 6-phospho-D-glucono-1-5-lactone in the cytosol. D-glucose-6-phosphate:NADP+ 1-oxidoreductase (EC 1.1.1.363, 1.1.1.49), encoded by A8L33_RS09480.

Fatty acid activation
- ATP + CoA + octadecenoate → PPi + AMP + Octadecenoyl-CoA in the cytosol. fatty-acid--CoA ligase (octadecenoate), encoded by A8L33_RS01980 and A8L33_RS01075 and A8L33_RS00775 and A8L33_RS13480 and A8L33_RS09080 and A8L33_RS11235.

Lipid A-core biosynthesis (E. coli K-12)
- 3 H+ + kdo2-lipid a + ADP-L-glycero-D-manno-heptose → ADP + heptosyl-kdo2-lipidA in the cytosol. heptosyltransferase I (LPS core synthesis) (EC 2.4.-.-), no gene assigned.
- ADP-L-glycero-D-manno-heptose + heptosyl-kdo2-lipidA → ADP + heptosyl-heptosyl-kdo2-lipidA in the cytosol. heptosyltransferase II (LPS core synthesis) (EC 2.-.-.-), no gene assigned.

Threonine and Lysine Metabolism
- NADPH + NH3 + 2 H+ + tetrahydrodipicolinate → NADP + meso-2,6-Diaminopimelate in the cytosol. diaminopimelate dehydrogenase, no gene assigned.

L-lysine biosynthesis I
- Pyruvate + L-Aspartate4-semialdehyde → 2 H2O + H+ + Dihydrodipicolinate in the cytosol. L-Aspartate-4-semialdehyde hydro-lyase (adding pyruvate and cyclizing) (EC 4.2.1.52), no gene assigned.

D-arabinose degradation II
- D-Ribulose → D-Arabinose in the cytosol. D-arabinose aldose-ketose-isomerase (EC 5.3.1.3), no gene assigned.

Fatty acid synthesis
- 15 NADPH + Acetyl-CoA + 22 H+ + 8 Malonyl-CoA → 7 H2O + 15 NADP + 9 CoA + 8 CO2 + octadecenoate in the cytosol. b-ketoacyl synthetase (n-C18:1), no gene assigned.